Nitrogen metabolism in an organism or community that the file does not name
Subsystem of iCS1224 (CarolinSchulte/Rlv3481-lifestyles), a genome-scale metabolic model of an organism or community that the file does not name. It holds 3 reactions and 13 genes.
The model file names no subsystems; reactions are grouped by the subsystem or pathway that their identifiers have in BiGG, VMH, KEGG or MetaCyc, so a group may be only a fragment of its pathway.

1. nitrite reductase NH3 (rxn00568), EC 1.7.1.4
   3 NADH + 5 H+ + Nitrite → 2 H2O + 3 NAD + NH3  (cytosol_0)
   Genes: RL_RS10330 and RL_RS10325

2. reduced ferredoxin:dinitrogen oxidoreductase (ATP-hydrolysing) (rxn06874), EC 1.18.6.1
   16 H2O + 16 ATP + N2 + 1e-05 Homospermidine + 8 Reducedferredoxin + 1e-05 Symbiosis cofactors → 16 ADP + 16 Phosphate + 2 NH3 + 6 H+ + 8 Oxidizedferredoxin + H2  (cytosol_0)
   Genes: RL_RS28180 and RL_RS28175 and RL_RS28185 and RL_RS28365 and RL_RS28370 and RL_RS28375 and RL_RS28380 and RL_RS28355 and RL_RS28165 and RL_RS28170
   Note: Genes also identified as essential for bacteroids according to Wheatley et al. 2020

3. Carbonic acid hydro-lyase (rxn00102), EC 4.2.1.1
   H+ + H2CO3 ⇌ H2O + CO2  (cytosol_0)
   Genes: RL_RS24275

Genes: RL_RS10330, RL_RS10325, RL_RS28180, RL_RS28175, RL_RS28185, RL_RS28365, RL_RS28370, RL_RS28375, RL_RS28380, RL_RS28355, RL_RS28165, RL_RS28170, RL_RS24275